Amino acid metabolism: Cysteine and Methionine metabolism in Phaeodactylum tricornutum CCAP 1055/1
Subsystem of modelPtHT (jdtibochab/sensitivityAnalysis), a genome-scale metabolic model of Phaeodactylum tricornutum CCAP 1055/1. It holds 28 reactions and 24 genes.

- Acetyl-CoA + L-Serine -> CoA + O-Acetyl-L-serine in the chloroplast. Serine O-acetyltransferase (EC 2.3.1.30), encoded by PHATRDRAFT_13476.
- O-Acetyl-L-serine + Hydrogen sulfide -> Acetate + L-Cysteine in the chloroplast. Cysteine synthase (EC 2.5.1.47, 2.5.1.65), encoded by PHATRDRAFT_draft542 or CysK [PHATRDRAFT_54915].
- H2O + L-Cystathionine -> Ammonium + Pyruvate + L-Homocysteine in the mitochondrion. Cystathionine beta-lyase (EC 4.4.1.8), encoded by PHATRDRAFT_14962.
- ATP + 5-Methylthio-D-ribose -> H+ + ADP + 5-Methylthio-5-deoxy-D-ribose 1-phosphate in the cytosol. 5-methylthioribose kinase (EC 2.7.1.100), encoded by PHATRDRAFT_23811.
- 5-Methylthio-5-deoxy-D-ribose 1-phosphate -> 5-Methylthio-5-deoxy-D-ribulose 1-phosphate in the cytosol. 5-methylthioribose-1-phosphate isomerase (EC 5.3.1.23), encoded by PHATRDRAFT_23811.
- 5-Methylthio-5-deoxy-D-ribulose 1-phosphate -> H2O + 2,3-diketo-5-methylthio-1-phosphopentane in the cytosol. 5-Methylthio-5-deoxy-D-ribulose 1-phosphate dehydratase (EC 4.2.1.109), encoded by PHATRDRAFT_31147.
- H2O + 2,3-diketo-5-methylthio-1-phosphopentane -> Phosphate + 1,2-Dihydroxy-5-(methylthio)pent-1-en-3-one in the cytosol. Enolase-phosphatase E1 (EC 3.1.3.77), encoded by PHATRDRAFT_31147.
- O2 + 1,2-Dihydroxy-5-(methylthio)pent-1-en-3-one -> 2 H+ + Formate + 2-keto-4-methylthiobutyrate in the cytosol. 1;2-dihydroxy-3-keto-5-methylthiopentene dioxygenase (EC 1.13.11.54), encoded by PHATRDRAFT_25000.
- L-Glutamate + 2-keto-4-methylthiobutyrate <-> 2-Oxoglutarate + L-Methionine in the cytosol. 2-keto-4-methylthiobutyrate transamination (EC 2.6.1.5, 2.6.1.57), encoded by PHATRDRAFT_51609.
- 2-Oxoglutarate + L-Cysteine <-> L-Glutamate + Mercaptopyruvate in the cytosol. Cysteine transaminase (EC 2.6.1.1, 2.6.1.3), encoded by PHATRDRAFT_43315.
- Hydrogen cyanide + Mercaptopyruvate -> Pyruvate + Thiocyanate in the cytosol. 3-mercaptopyruvate sulfurtransferase (EC 2.8.1.2), encoded by PHATRDRAFT_17215 or PHATRDRAFT_14802.
- H2O + ATP + L-Methionine -> Phosphate + Diphosphate + S-Adenosyl-L-methionine in the cytosol. Methionine adenosyltransferase (EC 2.5.1.6), encoded by PHATRDRAFT_draft913.
- S-Adenosyl-L-methionine -> H+ + 5-Methylthioadenosine + 1-Aminocyclopropane-1-carboxylate in the cytosol. 1-aminocyclopropane-1-carboxylate synthase (EC 4.4.1.14), encoded by PHATRDRAFT_19699.
- O2 + 1-Aminocyclopropane-1-carboxylate + L-Ascorbate -> 2 H2O + CO2 + Dehydroascorbate + Ethylene + Hydrogen cyanide in the cytosol. Aminocyclopropanecarboxylate oxidase, encoded by PHATRDRAFT_45605.
- S-Adenosyl-L-methionine + 2-hydroxy-4-methylthiobutyrate -> S-Adenosyl-L-homocysteine + 4-dimethylsulfonio-2-hydroxybutanoate in the cytosol. Dimethylsulfonio-2-hydroxybutyrate S-methyltransferase, no gene assigned.
- H2O + S-Adenosyl-L-homocysteine <-> Adenosine + L-Homocysteine in the cytosol. Adenosylhomocysteinase (EC 3.3.1.1), encoded by PHATRDRAFT_18319.
- L-Homocysteine + 5-Methyltetrahydrofolate <-> 5,6,7,8-Tetrahydrofolate + L-Methionine in the cytosol. Methionine synthase (EC 2.1.1.13), encoded by PHATRDRAFT_28056.
- L-Serine + L-Homocysteine -> H2O + L-Cystathionine in the cytosol. Cystathionine beta synthase (EC 4.2.1.22), encoded by Cbs [PHATRDRAFT_42003].
- H2O + L-Cystathionine -> Ammonium + L-Cysteine + 2-Oxobutanoate in the cytosol. Cystathionine g lyase (EC 4.4.1.1), encoded by PHATRDRAFT_15917.
- H2O + 2 NAD+ + 4-dimethylsulfonio-2-hydroxybutanoate -> 2 H+ + 2 NADH + CO2 + 3-(dimethylsulfonio)propanoate in the cytosol. Dimethylsulfoniopropinoate synthase, no gene assigned.
- H+ + NADH + 2-keto-4-methylthiobutyrate <-> NAD+ + 2-hydroxy-4-methylthiobutyrate in the cytosol. 4-Methylthio-2-oxobutanoate reductase, no gene assigned.
- H2O + 5-Methylthioadenosine -> Adenine + 5-Methylthio-D-ribose in the mitochondrion. Methylthioadenosine nucleosidase - adenosylhomocysteine nucleosidase (EC 3.2.2.16, 3.2.2.9), encoded by PHATRDRAFT_14626.
- O-Acetyl-L-serine + Hydrogen sulfide -> Acetate + L-Cysteine in the mitochondrion. Cysteine synthase, mitochondria (EC 2.5.1.47, 2.5.1.65), encoded by cysK [PHATRDRAFT_3311].
- Acetyl-CoA + L-Homoserine <-> CoA + O Acetyl L homoserine in the mitochondrion. Homoserine acetyltransferase, encoded by PHATRDRAFT_16499.
- Hydrogen sulfide + O Acetyl L homoserine -> Acetate + L-Homocysteine in the cytosol. O-aceytlhomoserine thiol lyase, encoded by PHATRDRAFT_50964.
- H+ + L-Serine + Hydrogen sulfide -> H2O + L-Cysteine in the cytosol. L-serine hydro-lyase (adding hydrogen sulfide, L-cysteine-forming), encoded by Cbs [PHATRDRAFT_42003].
- S-Adenosyl-L-methionine -> H+ + 1-Aminocyclopropane-1-carboxylate + 5-Methylthioadenosine in the chloroplast. Aminocyclopropanecarboxylate synthase, encoded by PHATRDRAFT_51422.
- Mercaptopyruvate + Hydrogen cyanide -> Pyruvate + Thiocyanate in the mitochondrion. 3-mercaptopyruvate sulfurtransferase (EC 2.8.1.2), encoded by PHATRDRAFT_46040.